One subsystem of Enterobacter-Hormaechei (paromita98/RECONSTRUCTION-OF-GENOME-SCALE-METABOLIC-MODEL), a genome-scale metabolic model of Enterobacter hormaechei: 13 reactions and 1 gene.

reaction | equation | compartment | EC | gene rule | PMID
4-Carboxymethylenebut-2-en-4-olide lactonohydrolase | H2O + 4-Carboxymethylenebut-2-en-4-olide => H+ + Maleylacetate | cytosol | 3.1.1.45 | NZ_CP035385_1_208027_207230 | -
3-oxoadipate:NAD+ oxidoreductase | H+ + NADH + Maleylacetate => NAD + 3-Oxoadipate | cytosol | 1.3.1.32 | - | -
3-oxoadipate:NADP+ oxidoreductase | H+ + NADPH + Maleylacetate => NADP + 3-Oxoadipate | cytosol | 1.3.1.32 | - | -
5-fluoromuconolactone lactonohydrolase | H2O + 5-Fluoromuconolactone <=> 2 H+ + Maleylacetate + F- | cytosol | 3.1.1.45 | NZ_CP035385_1_208027_207230 | -
4-fluoromuconolactone lactonohydrolase | H2O + 4-Fluoromuconolactone <=> 2 H+ + Maleylacetate + F- | cytosol | 3.1.1.45 | NZ_CP035385_1_208027_207230 | -
Protoanemonin lactonohydrolase | H2O + Protoanemonin => H+ + cis-Acetylacrylate | cytosol | 3.1.1.45 | NZ_CP035385_1_208027_207230 | -
rxn03801 | H2O + cis-2-Chlorodienelactone => H+ + 2-Chloromaleylacetate | cytosol | 3.1.1.45 | NZ_CP035385_1_208027_207230 | -
4-carboxymethylenebut-2-en-4-olide lactonohydrolase | H2O + 2,5-Dichloro-carboxymethylenebut-2-en-4-olide => H+ + 2,5-Dichloro-4-oxohex-2-enedioate | cytosol | 3.1.1.45 | NZ_CP035385_1_208027_207230 | -
4-carboxymethylenebut-2-en-4-olide lactonohydrolase | H2O + trans-4-Carboxymethylenebut-2-en-4-olide => H+ + Maleylacetate | cytosol | 3.1.1.45 | NZ_CP035385_1_208027_207230 | -
2,3,5-trichlorodienelactone lactonohydrolase | H2O + 2,3,5-Trichlorodienelactone => H+ + 2,3,5-Trichloromaleylacetate | cytosol | 3.1.1.45 | NZ_CP035385_1_208027_207230 | -
dienelactone hydrolase | H2O + 3-Chloro-2-methyldienelactone => H+ + 3-Chloro-2-methylmaleylacetate | cytosol | 3.1.1.45 | NZ_CP035385_1_208027_207230 | -
dienelactone hydrolase | H2O + 2-Chloro-5-methyl-cis-dienelactone => H+ + 2-Chloro-5-methylmaleylacetate | cytosol | 3.1.1.45 | NZ_CP035385_1_208027_207230 | -
maleylacetate reductase | H+ + NADH + 5-Methylmaleylacetate => NAD + 2-Methyl-3-oxoadipate | cytosol | 1.3.1.32 | - | -

Subsystem: 4,5-dichlorocatechol degradation